Ubiquinone and other terpenoid-quinone biosynthesis - Azospirillum sp. TSA2s
KEGG pathway azp00130
Organism: Azospirillum sp. TSA2s (Prokaryotes > Bacteria > Alphaproteobacteria > Azospirillum)
The steps and any description are KEGG's general ones. This genome's genes are matched to them by orthology.
Only part of this genome's gene assignments is listed here.
Class: Metabolism > Metabolism of cofactors and vitamins

[Reactions]
Isochorismate => 2-Succinyl-5-enolpyruvyl-6-hydroxy-3-cyclohexene-1-carboxylate. Isochorismate + 2-Oxoglutarate <=> 2-Succinyl-5-enolpyruvyl-6-hydroxy-3-cyclohexene-1-carboxylate + CO2 (R08165, EC 2.2.1.9). Catalysed by 2-succinyl-5-enolpyruvyl-6-hydroxy-3-cyclohexene-1-carboxylate synthase: menD (E6C67_05000).
2-Polyprenyl-6-hydroxyphenol => 2-Polyprenyl-6-methoxyphenol. 2-Polyprenyl-6-hydroxyphenol + S-Adenosyl-L-methionine <=> 2-Polyprenyl-6-methoxyphenol + S-Adenosyl-L-homocysteine (R08769, EC 2.1.1.222). Catalysed by 2-polyprenyl-6-hydroxyphenyl methylase / 3-demethylubiquinone-9 3-methyltransferase: ubiG (E6C67_28285).
2-Polyprenyl-6-methoxyphenol => 2-Methoxy-6-all-trans-polyprenyl-1,4-benzoquinol. 2-Polyprenyl-6-methoxyphenol + Oxygen <=> 2-Methoxy-6-all-trans-polyprenyl-1,4-benzoquinol + H2O (R12658, EC 1.14.13.-). Catalysed by 2-octaprenyl-6-methoxyphenol hydroxylase: E6C67_01350.
3-Demethylubiquinol => Ubiquinol. S-Adenosyl-L-methionine + 3-Demethylubiquinol <=> S-Adenosyl-L-homocysteine + Ubiquinol (R12657, EC 2.1.1.64). Catalysed by 2-polyprenyl-6-hydroxyphenyl methylase / 3-demethylubiquinone-9 3-methyltransferase: ubiG.
Phylloquinone => Phylloquinol. Phylloquinone + NADH + H+ <=> Phylloquinol + NAD+ (R03816, EC 1.6.5.2). Catalysed by NAD(P)H dehydrogenase (quinone): wrbA (E6C67_10745), wrbA (E6C67_12190), wrbA (E6C67_14660).
Menaquinone => Menaquinol. Menaquinone + H+ + NADH <=> Menaquinol + NAD+ (R02964, EC 1.6.5.2). Catalysed by NAD(P)H dehydrogenase (quinone): wrbA.
2-Polyprenyl-6-methoxyphenol + Oxygen <=> 2-Polyprenyl-6-methoxy-1,4-benzoquinone + H2O (R08773, EC 1.14.13.-). Catalysed by 2-octaprenyl-6-methoxyphenol hydroxylase: E6C67_01350.
